AGORA2 Bacillus cereus AH1134: Bile acid metabolism
Organism: Bacillus cereus AH1134
3 reactions and 28 genes.

- Glycodeoxycholic Acid + H2O -> deoxycholic acid + Glycine + H+ in the extracellular space. Glycodeoxycholate hydrolysis by bile salt hydrolase (EC 3.5.1.24), encoded by BCAH1134_RS00760 or BCAH1134_RS29125 or BCAH1134_RS14275 or WP_001240655.1 or WP_000726531.1 or WP_000509869.1 or WP_000404193.1 or BCAH1134_RS21830 or WP_001988051.1 or WP_001181400.1 or WP_000135276.1 or BCAH1134_RS29015 or BCAH1134_RS02970 or WP_000023100.1 or BCAH1134_RS06415 or WP_000874055.1 or BCAH1134_RS02895 or WP_001986537.1 or BCAH1134_RS08430 or WP_000499467.1 or BCAH1134_RS20380 or BCAH1134_RS11695 or BCAH1134_RS14085 or BCAH1134_RS28255 or BCAH1134_RS29010 or WP_000540659.1.
- 3alpha,7alpha,12alpha,24-Tetrahydroxy-5beta-cholestanoyl-CoA + NAD+ <-> 3alpha,7alpha,12alpha-trihydroxy-24-oxo-5beta-cholestan-26-oyl-CoA(4-) + H+ + NADH in the cytosol. rxn03289, encoded by BCAH1134_RS13305 or WP_000486368.1.
- H2O + Taurodeoxycholic acid -> deoxycholic acid + Taurine in the extracellular space. Taurodeoxycholate hydrolysis by bile salt hydrolase (EC 3.5.1.24), encoded by WP_000404193.1 or WP_000726531.1 or WP_000509869.1 or BCAH1134_RS21830 or WP_001988051.1 or WP_001181400.1 or BCAH1134_RS00760 or BCAH1134_RS29125 or BCAH1134_RS14275 or WP_001240655.1 or BCAH1134_RS29010 or BCAH1134_RS11695 or BCAH1134_RS14085 or BCAH1134_RS28255 or WP_000540659.1 or WP_000874055.1 or BCAH1134_RS06415 or BCAH1134_RS02895 or WP_000135276.1 or WP_000023100.1 or BCAH1134_RS29015 or BCAH1134_RS02970 or BCAH1134_RS08430 or WP_000499467.1 or BCAH1134_RS20380 or WP_001986537.1.

Genes: BCAH1134_RS00760, BCAH1134_RS29125, BCAH1134_RS14275, WP_001240655.1, WP_000726531.1, WP_000509869.1, WP_000404193.1, BCAH1134_RS21830, WP_001988051.1, WP_001181400.1, WP_000135276.1, BCAH1134_RS29015, BCAH1134_RS02970, WP_000023100.1, BCAH1134_RS06415, WP_000874055.1, BCAH1134_RS02895, WP_001986537.1, BCAH1134_RS08430, WP_000499467.1, BCAH1134_RS20380, BCAH1134_RS11695, BCAH1134_RS14085, BCAH1134_RS28255, BCAH1134_RS29010, WP_000540659.1, BCAH1134_RS13305, WP_000486368.1